Exchange/demand reaction in Streptococcus mitis B6
Subsystem of AGORA2 Streptococcus mitis B6, a genome-scale metabolic model of Streptococcus mitis B6, version 2.01. It holds 123 reactions and 129 genes.

- ATP + H2O -> ADP + H+ + phosphate in the cytosol. Demand for ATP, Cytosolic, no gene assigned. MetaNetX MNXR892.
- -> DNA replication in the cytosol. DNA replication, encoded by smi_1007 and smi_1209 and unknown gene and (smi_1222 or YP_003446332.1) and smi_0897 and smi_1150 and smi_0860 and (smi_0991 or YP_003446103.1) and smi_0816 and smi_0001 and (smi_1169 or YP_003446280.1) and smi_1626 and smi_0939 and unknown gene and smi_0337 and (smi_0905 or YP_003446019.1) and (smi_1522 or YP_003445620.1 or YP_003446624.1) and smi_1191 and smi_1003 and smi_0913 and smi_0584 and smi_0338 and smi_0002.
- -> Protein biosynthesis in the cytosol. Protein biosynthesis, encoded by smi_1803 and smi_1881 and smi_0158 and smi_1890 and smi_1905 and smi_1887 and smi_0653 and (smi_2076 or YP_003447172.1) and smi_0106 and smi_1396 and YP_003446952.1 and (smi_0842 or YP_003445958.1) and smi_0656 and smi_1898 and smi_1906 and smi_1828 and (smi_1595 or YP_003446697.1) and smi_1525 and (YP_003446727.1 or smi_1625) and smi_0094 and smi_0290 and smi_2062 and smi_0928 and smi_1900 and smi_1665 and smi_1891 and smi_1889 and (YP_003446969.1 or smi_1872) and smi_1265 and smi_1667 and smi_0961 and smi_1904 and smi_0010 and smi_1882 and smi_1271 and smi_0960 and smi_0784 and smi_1296 and smi_0926 and smi_1896 and (smi_0974 or smi_0105 or smi_0236) and smi_1523 and (smi_0749 or YP_003445864.1) and (smi_0389 or YP_003445529.1) and smi_1395 and smi_1801 and smi_1878 and smi_1895 and smi_0127 and smi_1796 and smi_1888 and (smi_0118 or YP_003445289.1) and smi_0715 and smi_1899 and smi_0139 and smi_1903 and smi_0150 and smi_0261 and smi_0262 and smi_1902 and smi_0825 and smi_1892 and smi_1880 and smi_1901 and smi_1666 and smi_1569 and smi_1886 and smi_1797 and (smi_1689 or YP_003446791.1) and smi_1894 and smi_1521 and smi_0783 and smi_0882 and smi_1897 and (smi_0627 or YP_003445744.1) and smi_1893 and smi_2054.
- -> RNA transcription in the cytosol. RNA transcription, encoded by smi_1176 and smi_0830 and (smi_1210 or YP_003446321.1) and (smi_1546 or YP_003446648.1) and smi_1177 and unknown genes and smi_0376 and smi_1879 and smi_0215 and smi_1847 and smi_1846 and smi_0992.
Boundary reactions, cytosol, leaves the system: 4-Hydroxy-benzyl alcohol; 5-deoxyribose; Sodium; teichuronic acid (GlcA + GalNac, 45 repeating unit).
Boundary reactions, cytosol, both ways: 4,5-dihydroxy-2,3-pentanedione; Produced biomass; Peptidoglycan polymer (n-1 subunits).
Boundary reactions, extracellular space, both ways: 1,2-Diacyl-sn-glycerol (dioctadecanoyl, n-C18:0); meso-2,6-Diaminoheptanedioate; 7-Aminoclonazepam; Acetate; Acetaldehyde; N-acetyl-D-glucosamine; Adenosylcobalamin; L-alanyl-L-aspartate; L-alanyl-L-glutamine; L-alanyl-L-glutamate; L-alanylglycine; L-alanyl-L-histidine; L-alanyl-L-leucine; L-alanyl-L-threonine; 7-Amino Nitrozepam; L-arabinose; Arbutin; L-arginine; Biotin; calcium(2+); Cob(I)alamin; Cob(II)alamin; Cadmium; L-cysteinylglycine; Chloramphenicol; Chloride; Carbon dioxide; Co2+; Cu2+; L-cysteine; Clonazepam; Gemcitabine; 2,2-Difluorodeoxyuridine; Diacetyl; Ethanol; Fe3+; Folate; Formate; D-Fructose; D-Galactose; galactitol; D-Glucosamine; D-glucose; L-glutamine; Glycyl-L-asparagine; Glycyl-L-aspartate; glycine betaine; Glycerol; Gly-Cys; Glycyl-L-glutamine; Glycyl-L-glutamate; Glycylleucine; Glycyl-L-methionine; Glycylphenylalanine; Glycylproline; Glycyl-L-tyrosine; proton; Water; Hg2+; L-histidine; L-isoleucine; potassium; Kestose (2 fru, 1 glc inulin-type fructo-oligosaccharide); Kestopentaose (4 fru, 1 glc inulin-type fructo-oligosaccharide); Kestotetraose (3 fru, 1 glc inulin-type fructo-oligosaccharide); L-lactate; Lactulose; Lactose; L-leucine; L-lysine; Maltose; Maltohexaose; maltotriose; D-Mannose; D-Methionine; L-methionine; L-methionyl-L-alanine; L-methionine-R-sulfoxide; L-Methionine Sulfoxide; magnesium; Mn2+; D-Mannitol; Menaquinone 8; Sodium; Nicotinate; Nitrosochloramphenicol; Ammonium; NMN; Nitrazepam, Benzalin, Neozepam; O2; Lead; Protoheme; hydrogenphosphate; (R)-Pantothenate; L-proline; Putrescine; Pyridoxine; Riboflavin; Salicin; D-glucitol; L-serine; Siroheme; sulfate; Spermidine; Succinate; Sucrose; Thiamin; Trehalose; uracil; L-valine; Xanthine; Zinc.